AGORA2 Enterococcus faecalis 7330259 5: Vitamin B2 metabolism
Organism: Enterococcus faecalis 7330259 5
5 reactions and 6 genes.

1. Ferroxidase, EC 1.16.3.1
   4 Fe2+ + 4 H+ + O2 -> 4 Fe3+ + 2 H2O  (cytosol)
   Genes: Q9Y_RS12630 or Q9Y_RS13370
   MetaNetX MNXR2250

2. GTP diphosphokinase, EC 2.7.6.5
   ATP + GTP -> AMP + Guanosine 3-diphosphate 5-triphosphate + H+  (cytosol)
   Genes: Q9Y_RS07405 or Q9Y_RS10105
   MetaNetX MNXR69192

3. pyrimidine phosphatase, EC 3.1.3.-
   5-Amino-6-(5-phosphoribitylamino)uracil + H2O -> 4-(1-D-Ribitylamino)-5-aminouracil + phosphate  (cytosol)
   Genes: 1151202.3.2351.peg
   MetaNetX MNXR4352

4. Riboflavin Kinase, EC 2.7.1.26
   ATP + Riboflavin -> ADP + FMN + H+  (cytosol)
   Genes: 1151202.3.234_17_19.peg
   KEGG R00549; MetaNetX MNXR103429

5. FMN Adenylyltransferase, EC 2.7.7.2
   ATP + FMN + H+ -> FAD + Diphosphate  (cytosol)
   Genes: 1151202.3.234_17_19.peg
   Rhea 17240; KEGG R00161; MetaNetX MNXR95501

Genes: Q9Y_RS12630, Q9Y_RS13370, 1151202.3.234_17_19.peg, Q9Y_RS07405, Q9Y_RS10105, 1151202.3.2351.peg